GCA_000742135.1 (dienerlab/2026_strain_course): shikimate degradation I
Organism: an organism or community that the file does not name
4 reactions and 3 genes.

- Quinate + Pyrroloquinoline-quinone -> 5-Dehydroquinate + PQQH2 in the cytosol. Quinate:pyrroloquinoline-quinone 3-oxidoreductase (EC 1.1.5.8), encoded by KN046818_1_2374 or KN046818_1_589.
- Pyrroloquinoline-quinone + Shikimate -> 3-Dehydroshikimate + PQQH2 in the cytosol. Shikimate:pyrroloquinoline-quinone 3-oxidoreductase (EC 1.1.5.8), encoded by KN046818_1_2374 or KN046818_1_589.
- 3-Dehydroshikimate -> H2O + Protocatechuate in the cytosol. 3-Dehydroshikimate hydro-lyase (EC 4.2.1.118), encoded by KN046818_1_2510.
- Quinate + C15602 -> 5-Dehydroquinate + Reduced quinone in the cytosol. quinate:quinone 3-oxidoreductase (EC 1.1.5.8), encoded by KN046818_1_2374 or KN046818_1_589.